One subsystem of 33010.11 (emmamglass/PATHGENN), a genome-scale metabolic model of Cutibacterium avidum: 3 reactions and 9 genes.
The model file names no subsystems; reactions are grouped by the subsystem or pathway that their identifiers have in BiGG, VMH, KEGG or MetaCyc, so a group may be only a fragment of its pathway.
Identifiers like ard:AXF14_09290 are KEGG genes, often of other species, which seem to stand in for this genome's matching genes.

reaction | equation | compartment | EC | gene rule | PMID
rxn07573 | 3-Oxostearoyl-CoA + NADPH + H+ <=> 3-Hydroxystearoyl-CoA + NADP | cytosol | 1.1.1.- | ard:AXF14_09290 or pacd:EGX94_10230 or coh:EAV92_18550 or dwd:DSCW_59070 or scc:Spico_1573 or caw:Q783_09600 or mye:AB431_25155 or ppy:PPE_04580 | -
rxn07740 | (2E,6Z,9Z,12Z,15Z,18Z)-Tetracosahexa-2,6,9,12,15,18-enoyl-CoA + FADH2 => (6Z,9Z,12Z,15Z,18Z)-Tetracosapentaenoyl-CoA + FAD | cytosol | 1.3.3.6 | cdo:CDOO_09020 | -
rxn07724 | (2E,6Z,9Z,12Z,15Z,18Z,21Z)-Tetracosahepta-2,6,9,12,15,18,21-enoyl- CoA + FADH2 => (6Z,9Z,12Z,15Z,18Z,21Z)-Tetracosahexaenoyl-CoA + FAD | cytosol | 1.3.3.6 | cdo:CDOO_09020 | -

Genes: ard:AXF14_09290, pacd:EGX94_10230, coh:EAV92_18550, dwd:DSCW_59070, scc:Spico_1573, caw:Q783_09600, mye:AB431_25155, ppy:PPE_04580, cdo:CDOO_09020

Subsystem: Biosynthesis of unsaturated fatty acids